Reduced_model_CF_ZeLa_P8_Bio148 (LewisLabUCSD/iCHO3K): TRANSPORT, EXTRACELLULAR (part 4 of 6)
Organism: an organism or community that the file does not name
876 reactions and 207 genes.

reaction | equation | compartment | EC | gene rule | PMID
L-serine/L-cysteine Na-dependent exchange (Cys-L in) | l-serine [cytosol] + l-cysteine [extracellular space] + sodium [extracellular space] => l-cysteine [cytosol] + sodium [cytosol] + l-serine [extracellular space] | several | - | Slc1a5 | -
L-serine/L-cysteine Na-dependent exchange (Ser-L in) | l-cysteine [cytosol] + sodium [extracellular space] + l-serine [extracellular space] => l-serine [cytosol] + l-cysteine [extracellular space] + sodium [cytosol] | several | - | Slc1a5 | -
L-cysteine/L-threonine Na-dependent exchange (Cys-L in) | l-threonine [cytosol] + l-cysteine [extracellular space] + sodium [extracellular space] => l-cysteine [cytosol] + sodium [cytosol] + l-threonine [extracellular space] | several | - | Slc1a5 | -
L-cysteine/L-threonine Na-dependent exchange (Thr-L in) | l-cysteine [cytosol] + sodium [extracellular space] + l-threonine [extracellular space] => l-threonine [cytosol] + l-cysteine [extracellular space] + sodium [cytosol] | several | - | Slc1a5 | -
Amino Acid-Polyamine-Organocation (APC) TCDB:2.A.3.8.1 | l-cysteine [cytosol] + l-serine [extracellular space] <=> l-serine [cytosol] + l-cysteine [extracellular space] | several | - | Slc7a5 | -
Amino Acid-Polyamine-Organocation (APC) TCDB:2.A.3.8.1 | l-cysteine [cytosol] + l-tryptophan [extracellular space] <=> l-tryptophan [cytosol] + l-cysteine [extracellular space] | several | - | Slc7a5 | -
Amino Acid-Polyamine-Organocation (APC) TCDB:2.A.3.8.1 | l-cysteine [cytosol] + l-tyrosine [extracellular space] <=> l-tyrosine [cytosol] + l-cysteine [extracellular space] | several | - | Slc7a5 | -
Amino Acid-Polyamine-Organocation (APC) TCDB:2.A.3.8.1 | l-leucine [cytosol] + l-cysteine [extracellular space] <=> l-cysteine [cytosol] + l-leucine [extracellular space] | several | - | Slc7a5 and Slc3a2 | -
Amino Acid-Polyamine-Organocation (APC) TCDB:2.A.3.8.1 | l-proline [cytosol] + l-cysteine [extracellular space] <=> l-cysteine [cytosol] + l-proline [extracellular space] | several | - | Slc7a5 and Slc3a2 | -
Amino Acid-Polyamine-Organocation (APC) TCDB:2.A.3.8.1 | l-valine [cytosol] + l-cysteine [extracellular space] <=> l-cysteine [cytosol] + l-valine [extracellular space] | several | - | Slc7a5 and Slc3a2 | -
Amino Acid-Polyamine-Organocation (APC) TCDB:2.A.3.8.1 | l-threonine [cytosol] + l-cysteine [extracellular space] <=> l-cysteine [cytosol] + l-threonine [extracellular space] | several | - | Slc7a5 and Slc3a2 | -
Amino Acid-Polyamine-Organocation (APC) TCDB:2.A.3.8.1 | l-homoserine [cytosol] + l-cysteine [extracellular space] <=> l-cysteine [cytosol] + l-homoserine [extracellular space] | several | - | Slc7a5 and Slc3a2 | -
Amino Acid-Polyamine-Organocation (APC) TCDB:2.A.3.8.1 | l-isoleucine [cytosol] + l-cysteine [extracellular space] <=> l-cysteine [cytosol] + l-isoleucine [extracellular space] | several | - | Slc7a5 and Slc3a2 | -
Y+LAT2 Utilized transport | l-cysteine [cytosol] + glycine [extracellular space] + sodium [extracellular space] => glycine [cytosol] + l-cysteine [extracellular space] + sodium [cytosol] | several | - | Slc7a6 and Slc3a2 | -
Y+LAT2 Utilized transport | glycine [cytosol] + l-cysteine [extracellular space] + sodium [extracellular space] => l-cysteine [cytosol] + glycine [extracellular space] + sodium [cytosol] | several | - | Slc7a6 and Slc3a2 | -
Y+LAT2 Utilized transport | l-cysteine [cytosol] + sodium [extracellular space] + l-methionine [extracellular space] => l-methionine [cytosol] + l-cysteine [extracellular space] + sodium [cytosol] | several | - | Slc7a6 and Slc3a2 | -
Y+LAT2 Utilized transport | l-methionine [cytosol] + l-cysteine [extracellular space] + sodium [extracellular space] => l-cysteine [cytosol] + sodium [cytosol] + l-methionine [extracellular space] | several | - | Slc7a6 and Slc3a2 | -
Y+LAT2 Utilized transport | l-cysteine [cytosol] + sodium [extracellular space] + l-tryptophan [extracellular space] => l-tryptophan [cytosol] + l-cysteine [extracellular space] + sodium [cytosol] | several | - | Slc7a6 and Slc3a2 | -
Y+LAT2 Utilized transport | l-tryptophan [cytosol] + l-cysteine [extracellular space] + sodium [extracellular space] => l-cysteine [cytosol] + sodium [cytosol] + l-tryptophan [extracellular space] | several | - | Slc7a6 and Slc3a2 | -
Y+LAT2 Utilized transport | l-cysteine [cytosol] + sodium [extracellular space] + l-phenylalanine [extracellular space] => l-phenylalanine [cytosol] + l-cysteine [extracellular space] + sodium [cytosol] | several | - | Slc7a6 and Slc3a2 | -
Y+LAT2 Utilized transport | l-phenylalanine [cytosol] + l-cysteine [extracellular space] + sodium [extracellular space] => l-cysteine [cytosol] + sodium [cytosol] + l-phenylalanine [extracellular space] | several | - | Slc7a6 and Slc3a2 | -
Y+LAT2 Utilized transport | l-cysteine [cytosol] + sodium [extracellular space] + l-tyrosine [extracellular space] => l-tyrosine [cytosol] + l-cysteine [extracellular space] + sodium [cytosol] | several | - | Slc7a6 and Slc3a2 | -
Y+LAT2 Utilized transport | l-tyrosine [cytosol] + l-cysteine [extracellular space] + sodium [extracellular space] => l-cysteine [cytosol] + sodium [cytosol] + l-tyrosine [extracellular space] | several | - | Slc7a6 and Slc3a2 | -
Y+LAT2 Utilized transport | l-cysteine [cytosol] + l-leucine [extracellular space] + sodium [extracellular space] => l-leucine [cytosol] + l-cysteine [extracellular space] + sodium [cytosol] | several | - | Slc7a6 and Slc3a2 | -
Y+LAT2 Utilized transport | l-leucine [cytosol] + l-cysteine [extracellular space] + sodium [extracellular space] => l-cysteine [cytosol] + l-leucine [extracellular space] + sodium [cytosol] | several | - | Slc7a6 and Slc3a2 | -
Y+LAT2 Utilized transport | l-cysteine [cytosol] + sodium [extracellular space] + l-proline [extracellular space] => l-proline [cytosol] + l-cysteine [extracellular space] + sodium [cytosol] | several | - | Slc7a6 and Slc3a2 | -
Y+LAT2 Utilized transport | l-proline [cytosol] + l-cysteine [extracellular space] + sodium [extracellular space] => l-cysteine [cytosol] + sodium [cytosol] + l-proline [extracellular space] | several | - | Slc7a6 and Slc3a2 | -
Y+LAT2 Utilized transport | l-cysteine [cytosol] + sodium [extracellular space] + l-valine [extracellular space] => l-valine [cytosol] + l-cysteine [extracellular space] + sodium [cytosol] | several | - | Slc7a6 and Slc3a2 | -
Y+LAT2 Utilized transport | l-valine [cytosol] + l-cysteine [extracellular space] + sodium [extracellular space] => l-cysteine [cytosol] + sodium [cytosol] + l-valine [extracellular space] | several | - | Slc7a6 and Slc3a2 | -
Y+LAT2 Utilized transport | l-cysteine [cytosol] + sodium [extracellular space] + l-homoserine [extracellular space] => l-homoserine [cytosol] + l-cysteine [extracellular space] + sodium [cytosol] | several | - | Slc7a6 and Slc3a2 | -
Y+LAT2 Utilized transport | l-homoserine [cytosol] + l-cysteine [extracellular space] + sodium [extracellular space] => l-cysteine [cytosol] + sodium [cytosol] + l-homoserine [extracellular space] | several | - | Slc7a6 and Slc3a2 | -
Y+LAT2 Utilized transport | l-cysteine [cytosol] + sodium [extracellular space] + l-isoleucine [extracellular space] => l-isoleucine [cytosol] + l-cysteine [extracellular space] + sodium [cytosol] | several | - | Slc7a6 and Slc3a2 | -
Y+LAT2 Utilized transport | l-isoleucine [cytosol] + l-cysteine [extracellular space] + sodium [extracellular space] => l-cysteine [cytosol] + sodium [cytosol] + l-isoleucine [extracellular space] | several | - | Slc7a6 and Slc3a2 | -
Amino Acid-Polyamine-Organocation (APC) TCDB:2.A.3.8.15 | l-cysteine [cytosol] + l-lysinium(1+) [extracellular space] => l-lysinium(1+) [cytosol] + l-cysteine [extracellular space] | several | - | (Slc7a6 or Slc7a9) and Slc3a2 | -
Y+LAT2 Utilized transport | l-lysinium(1+) [cytosol] + l-cysteine [extracellular space] + sodium [extracellular space] => l-cysteine [cytosol] + sodium [cytosol] + l-lysinium(1+) [extracellular space] | several | - | Slc7a6 and Slc3a2 | -
Amino Acid-Polyamine-Organocation (APC) TCDB:2.A.3.8.15 | ornithine [extracellular space] + l-cysteine [cytosol] => ornithine [cytosol] + l-cysteine [extracellular space] | several | - | (Slc7a6 or Slc7a9) and Slc3a2 | -
Y+LAT2 Utilized transport | ornithine [cytosol] + l-cysteine [extracellular space] + sodium [extracellular space] => ornithine [extracellular space] + l-cysteine [cytosol] + sodium [cytosol] | several | - | Slc7a6 and Slc3a2 | -
Amino Acid-Polyamine-Organocation (APC) TCDB:2.A.3.8.15 | l-cysteine [cytosol] + l-histidine [extracellular space] => l-histidine [cytosol] + l-cysteine [extracellular space] | several | - | (Slc7a6 or Slc7a9) and Slc3a2 | -
Y+LAT2 Utilized transport | l-histidine [cytosol] + l-cysteine [extracellular space] + sodium [extracellular space] => l-cysteine [cytosol] + sodium [cytosol] + l-histidine [extracellular space] | several | - | Slc7a6 and Slc3a2 | -
Y+LAT2 Utilized transport | ornithine [extracellular space] + l-histidine [cytosol] <=> ornithine [cytosol] + l-histidine [extracellular space] | several | - | Slc7a6 and Slc3a2 | -
Amino Acid-Polyamine-Organocation (APC) TCDB:2.A.3.8.15 | glycine [cytosol] + l-histidine [extracellular space] => l-histidine [cytosol] + glycine [extracellular space] | several | - | (Slc7a6 or Slc7a9) and Slc3a2 | -
glycine transport via sodium symport | glycine [extracellular space] + sodium [extracellular space] => glycine [cytosol] + sodium [cytosol] | several | - | Slc38a1 or Slc38a2 or Slc38a4 | -
Y+LAT2 Utilized transport | glycine [cytosol] + sodium [extracellular space] + l-serine [extracellular space] => l-serine [cytosol] + glycine [extracellular space] + sodium [cytosol] | several | - | Slc7a6 and Slc3a2 | -
Y+LAT2 Utilized transport | l-glutamine [cytosol] + glycine [extracellular space] + sodium [extracellular space] => glycine [cytosol] + sodium [cytosol] + l-glutamine [extracellular space] | several | - | Slc7a6 and Slc3a2 | -
L-serine/L-glutamine Na-dependent exchange (Gln-L in) | l-serine [cytosol] + sodium [extracellular space] + l-glutamine [extracellular space] => l-glutamine [cytosol] + sodium [cytosol] + l-serine [extracellular space] | several | - | Slc1a5 | -
L-glutamine reversible transport via sodium symport | sodium [extracellular space] + l-glutamine [extracellular space] <=> l-glutamine [cytosol] + sodium [cytosol] | several | - | Slc6a15 or (Slc6a19 and Cltrn) or (Slc6a19 and Ace2) | -
L-serine/L-glutamine Na-dependent exchange (Ser-L in) | l-glutamine [cytosol] + sodium [extracellular space] + l-serine [extracellular space] => l-serine [cytosol] + sodium [cytosol] + l-glutamine [extracellular space] | several | - | Slc1a5 | -
L-glutamine transport via sodium symport | sodium [extracellular space] + l-glutamine [extracellular space] => l-glutamine [cytosol] + sodium [cytosol] | several | - | Slc38a1 or Slc38a2 or Slc38a4 | -
L-threonine/L-glutamine Na-dependent exchange (Thr-L in) | l-glutamine [cytosol] + sodium [extracellular space] + l-threonine [extracellular space] => l-threonine [cytosol] + sodium [cytosol] + l-glutamine [extracellular space] | several | - | Slc1a5 | -
L-threonine/L-glutamine Na-dependent exchange (Gln-L in) | l-threonine [cytosol] + sodium [extracellular space] + l-glutamine [extracellular space] => l-glutamine [cytosol] + sodium [cytosol] + l-threonine [extracellular space] | several | - | Slc1a5 | -
Amino Acid-Polyamine-Organocation (APC) TCDB:2.A.3.8.1 | l-methionine [cytosol] + l-glutamine [extracellular space] <=> l-glutamine [cytosol] + l-methionine [extracellular space] | several | - | Slc7a5 | -
Amino Acid-Polyamine-Organocation (APC) TCDB:2.A.3.8.1 | l-tryptophan [cytosol] + l-glutamine [extracellular space] <=> l-glutamine [cytosol] + l-tryptophan [extracellular space] | several | - | Slc7a5 | -
Amino Acid-Polyamine-Organocation (APC) TCDB:2.A.3.8.1 | l-tyrosine [cytosol] + l-glutamine [extracellular space] <=> l-glutamine [cytosol] + l-tyrosine [extracellular space] | several | - | Slc7a5 | -
Amino Acid-Polyamine-Organocation (APC) TCDB:2.A.3.8.1 | l-leucine [cytosol] + l-glutamine [extracellular space] <=> l-glutamine [cytosol] + l-leucine [extracellular space] | several | - | Slc7a5 | -
Amino Acid-Polyamine-Organocation (APC) TCDB:2.A.3.8.1 | l-proline [cytosol] + l-glutamine [extracellular space] <=> l-glutamine [cytosol] + l-proline [extracellular space] | several | - | Slc7a5 | -
Amino Acid-Polyamine-Organocation (APC) TCDB:2.A.3.8.1 | l-valine [cytosol] + l-glutamine [extracellular space] <=> l-glutamine [cytosol] + l-valine [extracellular space] | several | - | Slc7a5 | -
Amino Acid-Polyamine-Organocation (APC) TCDB:2.A.3.8.1 | l-homoserine [cytosol] + l-glutamine [extracellular space] <=> l-glutamine [cytosol] + l-homoserine [extracellular space] | several | - | Slc7a5 | -
Amino Acid-Polyamine-Organocation (APC) TCDB:2.A.3.8.1 | l-isoleucine [cytosol] + l-glutamine [extracellular space] <=> l-glutamine [cytosol] + l-isoleucine [extracellular space] | several | - | Slc7a5 | -
Y+LAT2 Utilized transport | l-glutamine [cytosol] + sodium [extracellular space] + l-methionine [extracellular space] => l-methionine [cytosol] + sodium [cytosol] + l-glutamine [extracellular space] | several | - | Slc7a6 and Slc3a2 | -
Y+LAT2 Utilized transport | l-methionine [cytosol] + sodium [extracellular space] + l-glutamine [extracellular space] => l-glutamine [cytosol] + sodium [cytosol] + l-methionine [extracellular space] | several | - | Slc7a6 and Slc3a2 | -
Y+LAT2 Utilized transport | l-glutamine [cytosol] + sodium [extracellular space] + l-tryptophan [extracellular space] => l-tryptophan [cytosol] + sodium [cytosol] + l-glutamine [extracellular space] | several | - | Slc7a6 and Slc3a2 | -
Y+LAT2 Utilized transport | l-tryptophan [cytosol] + sodium [extracellular space] + l-glutamine [extracellular space] => l-glutamine [cytosol] + sodium [cytosol] + l-tryptophan [extracellular space] | several | - | Slc7a6 and Slc3a2 | -
Y+LAT2 Utilized transport | l-glutamine [cytosol] + sodium [extracellular space] + l-phenylalanine [extracellular space] => l-phenylalanine [cytosol] + sodium [cytosol] + l-glutamine [extracellular space] | several | - | Slc7a6 and Slc3a2 | -
Y+LAT2 Utilized transport | l-phenylalanine [cytosol] + sodium [extracellular space] + l-glutamine [extracellular space] => l-glutamine [cytosol] + sodium [cytosol] + l-phenylalanine [extracellular space] | several | - | Slc7a6 and Slc3a2 | -
Y+LAT2 Utilized transport | l-glutamine [cytosol] + sodium [extracellular space] + l-tyrosine [extracellular space] => l-tyrosine [cytosol] + sodium [cytosol] + l-glutamine [extracellular space] | several | - | Slc7a6 and Slc3a2 | -
Y+LAT2 Utilized transport | l-tyrosine [cytosol] + sodium [extracellular space] + l-glutamine [extracellular space] => l-glutamine [cytosol] + sodium [cytosol] + l-tyrosine [extracellular space] | several | - | Slc7a6 and Slc3a2 | -
Y+LAT2 Utilized transport | l-glutamine [cytosol] + l-leucine [extracellular space] + sodium [extracellular space] => l-leucine [cytosol] + sodium [cytosol] + l-glutamine [extracellular space] | several | - | Slc7a6 and Slc3a2 | -
Y+LAT2 Utilized transport | l-leucine [cytosol] + sodium [extracellular space] + l-glutamine [extracellular space] => l-glutamine [cytosol] + l-leucine [extracellular space] + sodium [cytosol] | several | - | Slc7a6 and Slc3a2 | -
Y+LAT2 Utilized transport | l-glutamine [cytosol] + sodium [extracellular space] + l-proline [extracellular space] => l-proline [cytosol] + sodium [cytosol] + l-glutamine [extracellular space] | several | - | Slc7a6 and Slc3a2 | -
Y+LAT2 Utilized transport | l-proline [cytosol] + sodium [extracellular space] + l-glutamine [extracellular space] => l-glutamine [cytosol] + sodium [cytosol] + l-proline [extracellular space] | several | - | Slc7a6 and Slc3a2 | -
Y+LAT2 Utilized transport | l-glutamine [cytosol] + sodium [extracellular space] + l-valine [extracellular space] => l-valine [cytosol] + sodium [cytosol] + l-glutamine [extracellular space] | several | - | Slc7a6 and Slc3a2 | -
Y+LAT2 Utilized transport | l-valine [cytosol] + sodium [extracellular space] + l-glutamine [extracellular space] => l-glutamine [cytosol] + sodium [cytosol] + l-valine [extracellular space] | several | - | Slc7a6 and Slc3a2 | -
Y+LAT2 Utilized transport | l-glutamine [cytosol] + sodium [extracellular space] + l-homoserine [extracellular space] => l-homoserine [cytosol] + sodium [cytosol] + l-glutamine [extracellular space] | several | - | Slc7a6 and Slc3a2 | -
Y+LAT2 Utilized transport | l-homoserine [cytosol] + sodium [extracellular space] + l-glutamine [extracellular space] => l-glutamine [cytosol] + sodium [cytosol] + l-homoserine [extracellular space] | several | - | Slc7a6 and Slc3a2 | -
Y+LAT2 Utilized transport | l-glutamine [cytosol] + sodium [extracellular space] + l-isoleucine [extracellular space] => l-isoleucine [cytosol] + sodium [cytosol] + l-glutamine [extracellular space] | several | - | Slc7a6 and Slc3a2 | -
Y+LAT2 Utilized transport | l-isoleucine [cytosol] + sodium [extracellular space] + l-glutamine [extracellular space] => l-glutamine [cytosol] + sodium [cytosol] + l-isoleucine [extracellular space] | several | - | Slc7a6 and Slc3a2 | -
Amino Acid-Polyamine-Organocation (APC) TCDB:2.A.3.8.15 | l-glutamine [cytosol] + l-lysinium(1+) [extracellular space] => l-lysinium(1+) [cytosol] + l-glutamine [extracellular space] | several | - | (Slc7a6 or Slc7a9) and Slc3a2 | -
Y+LAT2 Utilized transport | l-lysinium(1+) [cytosol] + sodium [extracellular space] + l-glutamine [extracellular space] => l-glutamine [cytosol] + sodium [cytosol] + l-lysinium(1+) [extracellular space] | several | - | Slc7a6 and Slc3a2 | -
Amino Acid-Polyamine-Organocation (APC) TCDB:2.A.3.8.15 | l-glutamine [cytosol] + ornithine [extracellular space] => ornithine [cytosol] + l-glutamine [extracellular space] | several | - | (Slc7a6 or Slc7a9) and Slc3a2 | -
Y+LAT2 Utilized transport | ornithine [cytosol] + sodium [extracellular space] + l-glutamine [extracellular space] => l-glutamine [cytosol] + ornithine [extracellular space] + sodium [cytosol] | several | - | Slc7a6 and Slc3a2 | -
Amino Acid-Polyamine-Organocation (APC) TCDB:2.A.3.8.15 | l-glutamine [cytosol] + l-histidine [extracellular space] => l-histidine [cytosol] + l-glutamine [extracellular space] | several | - | (Slc7a6 or Slc7a9) and Slc3a2 | -
Y+LAT2 Utilized transport | l-histidine [cytosol] + sodium [extracellular space] + l-glutamine [extracellular space] => l-glutamine [cytosol] + sodium [cytosol] + l-histidine [extracellular space] | several | - | Slc7a6 and Slc3a2 | -
Amino Acid-Polyamine-Organocation (APC) TCDB:2.A.3.8.15 | l-serine [cytosol] + l-histidine [extracellular space] => l-histidine [cytosol] + l-serine [extracellular space] | several | - | (Slc7a6 or Slc7a9) and Slc3a2 | -
Y+LAT2 Utilized transport | l-histidine [cytosol] + glycine [extracellular space] + sodium [extracellular space] => glycine [cytosol] + sodium [cytosol] + l-histidine [extracellular space] | several | - | Slc7a6 and Slc3a2 | -
Y+LAT2 Utilized transport | glycine [cytosol] + sodium [extracellular space] + l-methionine [extracellular space] => l-methionine [cytosol] + glycine [extracellular space] + sodium [cytosol] | several | - | Slc7a6 and Slc3a2 | -
Y+LAT2 Utilized transport | l-serine [cytosol] + glycine [extracellular space] + sodium [extracellular space] => glycine [cytosol] + sodium [cytosol] + l-serine [extracellular space] | several | - | Slc7a6 and Slc3a2 | -
Y+LAT2 Utilized transport | glycine [cytosol] + sodium [extracellular space] + l-tryptophan [extracellular space] => l-tryptophan [cytosol] + glycine [extracellular space] + sodium [cytosol] | several | - | Slc7a6 and Slc3a2 | -
Y+LAT2 Utilized transport | l-methionine [cytosol] + glycine [extracellular space] + sodium [extracellular space] => glycine [cytosol] + sodium [cytosol] + l-methionine [extracellular space] | several | - | Slc7a6 and Slc3a2 | -
Y+LAT2 Utilized transport | glycine [cytosol] + sodium [extracellular space] + l-phenylalanine [extracellular space] => l-phenylalanine [cytosol] + glycine [extracellular space] + sodium [cytosol] | several | - | Slc7a6 and Slc3a2 | -
Y+LAT2 Utilized transport | l-tryptophan [cytosol] + glycine [extracellular space] + sodium [extracellular space] => glycine [cytosol] + sodium [cytosol] + l-tryptophan [extracellular space] | several | - | Slc7a6 and Slc3a2 | -
Y+LAT2 Utilized transport | glycine [cytosol] + sodium [extracellular space] + l-tyrosine [extracellular space] => l-tyrosine [cytosol] + glycine [extracellular space] + sodium [cytosol] | several | - | Slc7a6 and Slc3a2 | -
Y+LAT2 Utilized transport | l-phenylalanine [cytosol] + glycine [extracellular space] + sodium [extracellular space] => glycine [cytosol] + sodium [cytosol] + l-phenylalanine [extracellular space] | several | - | Slc7a6 and Slc3a2 | -
Y+LAT2 Utilized transport | glycine [cytosol] + l-leucine [extracellular space] + sodium [extracellular space] => l-leucine [cytosol] + glycine [extracellular space] + sodium [cytosol] | several | - | Slc7a6 and Slc3a2 | -
Y+LAT2 Utilized transport | l-tyrosine [cytosol] + glycine [extracellular space] + sodium [extracellular space] => glycine [cytosol] + sodium [cytosol] + l-tyrosine [extracellular space] | several | - | Slc7a6 and Slc3a2 | -
Y+LAT2 Utilized transport | glycine [cytosol] + sodium [extracellular space] + l-proline [extracellular space] => l-proline [cytosol] + glycine [extracellular space] + sodium [cytosol] | several | - | Slc7a6 and Slc3a2 | -
Y+LAT2 Utilized transport | l-leucine [cytosol] + glycine [extracellular space] + sodium [extracellular space] => glycine [cytosol] + l-leucine [extracellular space] + sodium [cytosol] | several | - | Slc7a6 and Slc3a2 | -
Y+LAT2 Utilized transport | glycine [cytosol] + sodium [extracellular space] + l-valine [extracellular space] => l-valine [cytosol] + glycine [extracellular space] + sodium [cytosol] | several | - | Slc7a6 and Slc3a2 | -
Y+LAT2 Utilized transport | l-proline [cytosol] + glycine [extracellular space] + sodium [extracellular space] => glycine [cytosol] + sodium [cytosol] + l-proline [extracellular space] | several | - | Slc7a6 and Slc3a2 | -
Y+LAT2 Utilized transport | glycine [cytosol] + sodium [extracellular space] + l-threonine [extracellular space] => l-threonine [cytosol] + glycine [extracellular space] + sodium [cytosol] | several | - | Slc7a6 and Slc3a2 | -
Y+LAT2 Utilized transport | l-valine [cytosol] + glycine [extracellular space] + sodium [extracellular space] => glycine [cytosol] + sodium [cytosol] + l-valine [extracellular space] | several | - | Slc7a6 and Slc3a2 | -
Y+LAT2 Utilized transport | glycine [cytosol] + sodium [extracellular space] + l-homoserine [extracellular space] => l-homoserine [cytosol] + glycine [extracellular space] + sodium [cytosol] | several | - | Slc7a6 and Slc3a2 | -
Y+LAT2 Utilized transport | l-threonine [cytosol] + glycine [extracellular space] + sodium [extracellular space] => glycine [cytosol] + sodium [cytosol] + l-threonine [extracellular space] | several | - | Slc7a6 and Slc3a2 | -
Y+LAT2 Utilized transport | glycine [cytosol] + sodium [extracellular space] + l-isoleucine [extracellular space] => l-isoleucine [cytosol] + glycine [extracellular space] + sodium [cytosol] | several | - | Slc7a6 and Slc3a2 | -
Y+LAT2 Utilized transport | l-homoserine [cytosol] + glycine [extracellular space] + sodium [extracellular space] => glycine [cytosol] + sodium [cytosol] + l-homoserine [extracellular space] | several | - | Slc7a6 and Slc3a2 | -
Amino Acid-Polyamine-Organocation (APC) TCDB:2.A.3.8.15 | glycine [cytosol] + l-lysinium(1+) [extracellular space] => l-lysinium(1+) [cytosol] + glycine [extracellular space] | several | - | Slc7a6 and Slc3a2 | -
Y+LAT2 Utilized transport | l-isoleucine [cytosol] + glycine [extracellular space] + sodium [extracellular space] => glycine [cytosol] + sodium [cytosol] + l-isoleucine [extracellular space] | several | - | Slc7a6 and Slc3a2 | -
Amino Acid-Polyamine-Organocation (APC) TCDB:2.A.3.8.15 | ornithine [extracellular space] + glycine [cytosol] => ornithine [cytosol] + glycine [extracellular space] | several | - | (Slc7a6 or Slc7a9) and Slc3a2 | -
Y+LAT2 Utilized transport | l-lysinium(1+) [cytosol] + glycine [extracellular space] + sodium [extracellular space] => glycine [cytosol] + sodium [cytosol] + l-lysinium(1+) [extracellular space] | several | - | Slc7a6 and Slc3a2 | -
Y+LAT2 Utilized transport | ornithine [cytosol] + l-lysinium(1+) [extracellular space] <=> ornithine [extracellular space] + l-lysinium(1+) [cytosol] | several | - | Slc7a6 and Slc3a2 | -
Y+LAT2 Utilized transport | l-lysinium(1+) [cytosol] + sodium [extracellular space] + l-methionine [extracellular space] => l-methionine [cytosol] + sodium [cytosol] + l-lysinium(1+) [extracellular space] | several | - | Slc7a6 and Slc3a2 | -
Y+LAT1 Utilized transport | l-lysinium(1+) [cytosol] + l-leucine [extracellular space] + sodium [extracellular space] <=> l-leucine [cytosol] + sodium [cytosol] + l-lysinium(1+) [extracellular space] | several | - | Slc7a7 and Slc3a2 | -
transport of L-Isoleucine by LAT1 in association with 4F2hc, across the apical surface of the memebranes and Amino Acid-Polyamine-Organocation (APC) TCDB:2.A.3.8.1 | l-leucine [cytosol] + l-isoleucine [extracellular space] <=> l-isoleucine [cytosol] + l-leucine [extracellular space] | several | - | Slc7a5 and Slc3a2 | -
L-isoleucine transport in via sodium symport | sodium [extracellular space] + l-isoleucine [extracellular space] <=> l-isoleucine [cytosol] + sodium [cytosol] | several | - | Slc6a15 or (Slc6a19 and Cltrn) or (Slc6a19 and Ace2) | -
Amino Acid-Polyamine-Organocation (APC) TCDB:2.A.3.8.1 | l-isoleucine [cytosol] + l-serine [extracellular space] <=> l-serine [cytosol] + l-isoleucine [extracellular space] | several | - | Slc7a5 | -
Amino Acid-Polyamine-Organocation (APC) TCDB:2.A.3.8.1 | l-isoleucine [cytosol] + l-methionine [extracellular space] <=> l-methionine [cytosol] + l-isoleucine [extracellular space] | several | - | Slc7a5 | -
Amino Acid-Polyamine-Organocation (APC) TCDB:2.A.3.8.1 | l-isoleucine [cytosol] + l-tryptophan [extracellular space] <=> l-tryptophan [cytosol] + l-isoleucine [extracellular space] | several | - | Slc7a5 | -
Amino Acid-Polyamine-Organocation (APC) TCDB:2.A.3.8.1 | l-isoleucine [cytosol] + l-tyrosine [extracellular space] <=> l-tyrosine [cytosol] + l-isoleucine [extracellular space] | several | - | Slc7a5 | -
Amino Acid-Polyamine-Organocation (APC) TCDB:2.A.3.8.1 | l-isoleucine [cytosol] + l-proline [extracellular space] <=> l-proline [cytosol] + l-isoleucine [extracellular space] | several | - | Slc7a5 and Slc3a2 | -
Amino Acid-Polyamine-Organocation (APC) TCDB:2.A.3.8.1 | l-isoleucine [cytosol] + l-valine [extracellular space] <=> l-valine [cytosol] + l-isoleucine [extracellular space] | several | - | Slc7a5 and Slc3a2 | -
Amino Acid-Polyamine-Organocation (APC) TCDB:2.A.3.8.1 | l-isoleucine [cytosol] + l-threonine [extracellular space] <=> l-threonine [cytosol] + l-isoleucine [extracellular space] | several | - | Slc7a5 and Slc3a2 | -
Amino Acid-Polyamine-Organocation (APC) TCDB:2.A.3.8.1 | l-isoleucine [cytosol] + l-homoserine [extracellular space] <=> l-homoserine [cytosol] + l-isoleucine [extracellular space] | several | - | Slc7a5 and Slc3a2 | -
Amino Acid-Polyamine-Organocation (APC) TCDB:2.A.3.8.1 | l-homoserine [cytosol] + l-serine [extracellular space] <=> l-serine [cytosol] + l-homoserine [extracellular space] | several | - | Slc7a5 | -
Amino Acid-Polyamine-Organocation (APC) TCDB:2.A.3.8.1 | l-homoserine [cytosol] + l-methionine [extracellular space] <=> l-methionine [cytosol] + l-homoserine [extracellular space] | several | - | Slc7a5 | -
Amino Acid-Polyamine-Organocation (APC) TCDB:2.A.3.8.1 | l-homoserine [cytosol] + l-tryptophan [extracellular space] <=> l-tryptophan [cytosol] + l-homoserine [extracellular space] | several | - | Slc7a5 | -
Amino Acid-Polyamine-Organocation (APC) TCDB:2.A.3.8.1 | l-homoserine [cytosol] + l-phenylalanine [extracellular space] <=> l-phenylalanine [cytosol] + l-homoserine [extracellular space] | several | - | Slc7a5 | -
Amino Acid-Polyamine-Organocation (APC) TCDB:2.A.3.8.1 | l-homoserine [cytosol] + l-tyrosine [extracellular space] <=> l-tyrosine [cytosol] + l-homoserine [extracellular space] | several | - | Slc7a5 | -
Amino Acid-Polyamine-Organocation (APC) TCDB:2.A.3.8.1 | l-homoserine [cytosol] + l-leucine [extracellular space] <=> l-leucine [cytosol] + l-homoserine [extracellular space] | several | - | Slc7a5 and Slc3a2 | -
Amino Acid-Polyamine-Organocation (APC) TCDB:2.A.3.8.1 | l-homoserine [cytosol] + l-proline [extracellular space] <=> l-proline [cytosol] + l-homoserine [extracellular space] | several | - | Slc7a5 and Slc3a2 | -
Amino Acid-Polyamine-Organocation (APC) TCDB:2.A.3.8.1 | l-homoserine [cytosol] + l-valine [extracellular space] <=> l-valine [cytosol] + l-homoserine [extracellular space] | several | - | Slc7a5 and Slc3a2 | -
Amino Acid-Polyamine-Organocation (APC) TCDB:2.A.3.8.1 | l-homoserine [cytosol] + l-threonine [extracellular space] <=> l-threonine [cytosol] + l-homoserine [extracellular space] | several | - | Slc7a5 and Slc3a2 | -
Y+LAT2 Utilized transport | l-serine [cytosol] + sodium [extracellular space] + l-homoserine [extracellular space] => l-homoserine [cytosol] + sodium [cytosol] + l-serine [extracellular space] | several | - | Slc7a6 and Slc3a2 | -
Y+LAT2 Utilized transport | l-homoserine [cytosol] + sodium [extracellular space] + l-serine [extracellular space] => l-serine [cytosol] + sodium [cytosol] + l-homoserine [extracellular space] | several | - | Slc7a6 and Slc3a2 | -
Y+LAT2 Utilized transport | l-methionine [cytosol] + sodium [extracellular space] + l-homoserine [extracellular space] => l-homoserine [cytosol] + sodium [cytosol] + l-methionine [extracellular space] | several | - | Slc7a6 and Slc3a2 | -
Y+LAT2 Utilized transport | l-homoserine [cytosol] + sodium [extracellular space] + l-methionine [extracellular space] => l-methionine [cytosol] + sodium [cytosol] + l-homoserine [extracellular space] | several | - | Slc7a6 and Slc3a2 | -
Y+LAT2 Utilized transport | l-tryptophan [cytosol] + sodium [extracellular space] + l-homoserine [extracellular space] => l-homoserine [cytosol] + sodium [cytosol] + l-tryptophan [extracellular space] | several | - | Slc7a6 and Slc3a2 | -
Y+LAT2 Utilized transport | l-homoserine [cytosol] + sodium [extracellular space] + l-tryptophan [extracellular space] => l-tryptophan [cytosol] + sodium [cytosol] + l-homoserine [extracellular space] | several | - | Slc7a6 and Slc3a2 | -
Y+LAT2 Utilized transport | l-phenylalanine [cytosol] + sodium [extracellular space] + l-homoserine [extracellular space] => l-homoserine [cytosol] + sodium [cytosol] + l-phenylalanine [extracellular space] | several | - | Slc7a6 and Slc3a2 | -
Y+LAT2 Utilized transport | l-homoserine [cytosol] + sodium [extracellular space] + l-phenylalanine [extracellular space] => l-phenylalanine [cytosol] + sodium [cytosol] + l-homoserine [extracellular space] | several | - | Slc7a6 and Slc3a2 | -
Y+LAT2 Utilized transport | l-tyrosine [cytosol] + sodium [extracellular space] + l-homoserine [extracellular space] => l-homoserine [cytosol] + sodium [cytosol] + l-tyrosine [extracellular space] | several | - | Slc7a6 and Slc3a2 | -
Y+LAT2 Utilized transport | l-homoserine [cytosol] + sodium [extracellular space] + l-tyrosine [extracellular space] => l-tyrosine [cytosol] + sodium [cytosol] + l-homoserine [extracellular space] | several | - | Slc7a6 and Slc3a2 | -
Y+LAT2 Utilized transport | l-leucine [cytosol] + sodium [extracellular space] + l-homoserine [extracellular space] => l-homoserine [cytosol] + l-leucine [extracellular space] + sodium [cytosol] | several | - | Slc7a6 and Slc3a2 | -
Y+LAT2 Utilized transport | l-homoserine [cytosol] + l-leucine [extracellular space] + sodium [extracellular space] => l-leucine [cytosol] + sodium [cytosol] + l-homoserine [extracellular space] | several | - | Slc7a6 and Slc3a2 | -
Y+LAT2 Utilized transport | l-proline [cytosol] + sodium [extracellular space] + l-homoserine [extracellular space] => l-homoserine [cytosol] + sodium [cytosol] + l-proline [extracellular space] | several | - | Slc7a6 and Slc3a2 | -
Y+LAT2 Utilized transport | l-homoserine [cytosol] + sodium [extracellular space] + l-proline [extracellular space] => l-proline [cytosol] + sodium [cytosol] + l-homoserine [extracellular space] | several | - | Slc7a6 and Slc3a2 | -
Y+LAT2 Utilized transport | l-valine [cytosol] + sodium [extracellular space] + l-homoserine [extracellular space] => l-homoserine [cytosol] + sodium [cytosol] + l-valine [extracellular space] | several | - | Slc7a6 and Slc3a2 | -
Y+LAT2 Utilized transport | l-homoserine [cytosol] + sodium [extracellular space] + l-valine [extracellular space] => l-valine [cytosol] + sodium [cytosol] + l-homoserine [extracellular space] | several | - | Slc7a6 and Slc3a2 | -
Y+LAT2 Utilized transport | l-threonine [cytosol] + sodium [extracellular space] + l-homoserine [extracellular space] => l-homoserine [cytosol] + sodium [cytosol] + l-threonine [extracellular space] | several | - | Slc7a6 and Slc3a2 | -
Y+LAT2 Utilized transport | l-homoserine [cytosol] + sodium [extracellular space] + l-threonine [extracellular space] => l-threonine [cytosol] + sodium [cytosol] + l-homoserine [extracellular space] | several | - | Slc7a6 and Slc3a2 | -